phytyl diphosphate biosynthesis in Corynebacterium pseudotuberculosis
Subsystem of 1719.86 (emmamglass/PATHGENN), a genome-scale metabolic model of Corynebacterium pseudotuberculosis. It holds 3 reactions and 1 gene.
The model file names no subsystems; reactions are grouped by the subsystem or pathway that their identifiers have in BiGG, VMH, KEGG or MetaCyc, so a group may be only a fragment of its pathway.
The model names genes by KEGG entries, such as blag:BLTE_02000. These are probably homologs, not this organism's own genes.

1. RXN-7658 (rxn24354_c), EC 1.3.1.-
   NADPH + H+ + Geranylgeranyl diphosphate <-> Dihydrogeranylgeranyl diphosphate + NADP  (cytosol)
   Genes: blag:BLTE_02000

2. RXN-7659 (rxn24355_c), EC 1.3.1.-
   NADPH + H+ + Dihydrogeranylgeranyl diphosphate <-> NADP + Tetrahydrogeranylgeranyl diphosphate  (cytosol)
   Genes: blag:BLTE_02000

3. RXN-7660 (rxn24356_c), EC 1.3.1.-
   Tetrahydrogeranylgeranyl diphosphate + NADPH + H+ <-> NADP + Phytyl diphosphate  (cytosol)
   Genes: blag:BLTE_02000